# Carbon metabolism - Francisella sp. LA112445
KEGG pathway frl01200
Organism: Francisella sp. LA112445 (Prokaryotes > Bacteria > other Gammaproteobacteria > Francisella)
Derived from the reference map by orthology, which does not show that the pathway is active here.
Class: Pathway map

[Citrate cycle (TCA cycle, Krebs cycle) (module M00009, complete in this genome)]
Step 1: Acetyl-CoA + Oxaloacetate <=> Citrate. Citrate + CoA <=> Acetyl-CoA + H2O + Oxaloacetate (R00351, EC 2.3.3.1). Catalysed by citrate synthase: FIP56_09340.
Step 2: Citrate => Isocitrate. Citrate <=> cis-Aconitate + H2O (R01325, EC 4.2.1.3). Catalysed by aconitate hydratase A / 2-methylisocitrate dehydratase: acnA (FIP56_09250). Then: Isocitrate <=> cis-Aconitate + H2O (R01900, EC 4.2.1.3). Catalysed by aconitate hydratase A / 2-methylisocitrate dehydratase: acnA. Alternatively: Citrate <=> Isocitrate (R01324, EC 4.2.1.3). Catalysed by aconitate hydratase A / 2-methylisocitrate dehydratase: acnA.
Step 3: Isocitrate => 2-Oxoglutarate. Isocitrate + NADP+ <=> Oxalosuccinate + NADPH + H+ (R01899, EC 1.1.1.42). Catalysed by isocitrate dehydrogenase: FIP56_02690. Then: Oxalosuccinate <=> 2-Oxoglutarate + CO2 (R00268, EC 1.1.1.42). Catalysed by isocitrate dehydrogenase: FIP56_02690. Alternatively: Isocitrate + NADP+ <=> 2-Oxoglutarate + CO2 + NADPH + H+ (R00267, EC 1.1.1.42). Catalysed by isocitrate dehydrogenase: FIP56_02690.
Step 4: 2-Oxoglutarate + Enzyme N6-(lipoyl)lysine => [Dihydrolipoyllysine-residue succinyltransferase] S-succinyldihydrolipoyllysine. 2-Oxoglutarate + Thiamin diphosphate <=> 3-Carboxy-1-hydroxypropyl-ThPP + CO2 (R00621, EC 1.2.4.2). Catalysed by 2-oxoglutarate dehydrogenase E1 component: FIP56_09315. Then: 3-Carboxy-1-hydroxypropyl-ThPP + Enzyme N6-(lipoyl)lysine <=> [Dihydrolipoyllysine-residue succinyltransferase] S-succinyldihydrolipoyllysine + Thiamin diphosphate (R03316, EC 1.2.4.2). Catalysed by 2-oxoglutarate dehydrogenase E1 component: FIP56_09315. Alternatively: 2-Oxoglutarate + Enzyme N6-(lipoyl)lysine <=> [Dihydrolipoyllysine-residue succinyltransferase] S-succinyldihydrolipoyllysine + CO2 (R01700, EC 1.2.4.2). Catalysed by 2-oxoglutarate dehydrogenase E1 component: FIP56_09315.
Step 5: [Dihydrolipoyllysine-residue succinyltransferase] S-succinyldihydrolipoyllysine => Succinyl-CoA + Enzyme N6-(dihydrolipoyl)lysine. Succinyl-CoA + Enzyme N6-(dihydrolipoyl)lysine <=> CoA + [Dihydrolipoyllysine-residue succinyltransferase] S-succinyldihydrolipoyllysine (R02570, EC 2.3.1.61). Catalysed by 2-oxoglutarate dehydrogenase E2 component (dihydrolipoamide succinyltransferase): odhB (FIP56_09310).
Step 6: Enzyme N6-(dihydrolipoyl)lysine => Enzyme N6-(lipoyl)lysine. Enzyme N6-(dihydrolipoyl)lysine + NAD+ <=> Enzyme N6-(lipoyl)lysine + NADH + H+ (R07618, EC 1.8.1.4). Catalysed by dihydrolipoyl dehydrogenase: lpdA (FIP56_08510).
Step 7: Succinyl-CoA <=> Succinate. ATP + Succinate + CoA <=> ADP + Orthophosphate + Succinyl-CoA (R00405, EC 6.2.1.5). Catalysed by succinyl-CoA synthetase alpha subunit: sucD (FIP56_03385); succinyl-CoA synthetase beta subunit: sucC (FIP56_03390).
Step 8: Succinate <=> Fumarate. Quinone + Succinate <=> Hydroquinone + Fumarate (R02164, EC 1.3.5.1). Catalysed by succinate dehydrogenase flavoprotein subunit: sdhA (FIP56_09325); succinate dehydrogenase iron-sulfur subunit: FIP56_09320; succinate dehydrogenase cytochrome b subunit: sdhC (FIP56_09335); succinate dehydrogenase membrane anchor subunit: sdhD (FIP56_09330).
Step 9: Fumarate <=> (S)-Malate. (S)-Malate <=> Fumarate + H2O (R01082, EC 4.2.1.2). Catalysed by fumarate hydratase, class I: FIP56_01770; fumarate hydratase, class II: fumC (FIP56_00385).
Step 10: (S)-Malate <=> Oxaloacetate. (S)-Malate + NAD+ <=> Oxaloacetate + NADH + H+ (R00342, EC 1.1.1.37). Catalysed by malate dehydrogenase: mdh (FIP56_05065).

[Glycolysis, core module involving three-carbon compounds (module M00002, complete in this genome)]
Step 1: Glycerone phosphate <=> D-Glyceraldehyde 3-phosphate. D-Glyceraldehyde 3-phosphate <=> Glycerone phosphate (R01015, EC 5.3.1.1). Catalysed by triosephosphate isomerase (TIM): FIP56_09295.
Step 2: D-Glyceraldehyde 3-phosphate <=> 3-Phospho-D-glyceroyl phosphate. D-Glyceraldehyde 3-phosphate + Orthophosphate + NAD+ <=> 3-Phospho-D-glyceroyl phosphate + NADH + H+ (R01061, EC 1.2.1.12). Catalysed by glyceraldehyde 3-phosphate dehydrogenase (phosphorylating): gap (FIP56_07440).
Step 3: 3-Phospho-D-glyceroyl phosphate <=> 3-Phospho-D-glycerate. ATP + 3-Phospho-D-glycerate <=> ADP + 3-Phospho-D-glyceroyl phosphate (R01512, EC 2.7.2.3). Catalysed by phosphoglycerate kinase: FIP56_07435.
Step 4: 3-Phospho-D-glycerate <=> 2-Phospho-D-glycerate. 2-Phospho-D-glycerate <=> 3-Phospho-D-glycerate (R01518, EC 5.4.2.12). Catalysed by 2,3-bisphosphoglycerate-independent phosphoglycerate mutase: FIP56_07215.
Step 5: 2-Phospho-D-glycerate <=> Phosphoenolpyruvate. 2-Phospho-D-glycerate <=> Phosphoenolpyruvate + H2O (R00658, EC 4.2.1.11). Catalysed by enolase 1/2/3: FIP56_03540, eno (FIP56_04960).
Step 6: Phosphoenolpyruvate => Pyruvate. ATP + Pyruvate <=> ADP + Phosphoenolpyruvate (R00200, EC 2.7.1.40). Catalysed by pyruvate kinase: pyk (FIP56_07430).

[Pentose phosphate pathway, non-oxidative phase, fructose-6P => ribose-5P (module M00007, complete in this genome)]
Step 1: D-Fructose 6-phosphate + D-Glyceraldehyde 3-phosphate <=> D-Erythrose 4-phosphate + D-Xylulose 5-phosphate (R01067, EC 2.2.1.1). Catalysed by transketolase: tkt (FIP56_07445).
Step 2: D-Erythrose 4-phosphate + D-Fructose 6-phosphate <=> Sedoheptulose 7-phosphate + D-Glyceraldehyde 3-phosphate. Sedoheptulose 7-phosphate + D-Glyceraldehyde 3-phosphate <=> D-Erythrose 4-phosphate + D-Fructose 6-phosphate (R08575, EC 2.2.1.2). Catalysed by transaldolase: tal (FIP56_06185).
Step 3: Sedoheptulose 7-phosphate + D-Glyceraldehyde 3-phosphate <=> D-Ribose 5-phosphate + D-Xylulose 5-phosphate (R01641, EC 2.2.1.1). Catalysed by transketolase: tkt.
Step 4: D-Xylulose 5-phosphate <=> D-Ribulose 5-phosphate. D-Ribulose 5-phosphate <=> D-Xylulose 5-phosphate (R01529, EC 5.1.3.1). Catalysed by ribulose-phosphate 3-epimerase: rpe (FIP56_07015).
Step 5: D-Ribulose 5-phosphate <=> D-Ribose 5-phosphate. D-Ribose 5-phosphate <=> D-Ribulose 5-phosphate (R01056, EC 5.3.1.6). Catalysed by ribose 5-phosphate isomerase A: rpiA (FIP56_06850).

[Glycine cleavage system (module M00621, complete in this genome)]
Step 1: Glycine + Lipoylprotein <=> [Protein]-S8-aminomethyldihydrolipoyllysine + CO2 (R03425, EC 1.4.4.2). Catalysed by glycine cleavage system P protein (glycine dehydrogenase) subunit 1: FIP56_08240; glycine cleavage system P protein (glycine dehydrogenase) subunit 2: FIP56_08235.
Step 2: [Protein]-S8-aminomethyldihydrolipoyllysine + Tetrahydrofolate <=> Dihydrolipoylprotein + 5,10-Methylenetetrahydrofolate + Ammonia (R04125, EC 2.1.2.10). Catalysed by glycine cleavage system T protein (aminomethyltransferase): gcvT (FIP56_08250).
Step 3: Dihydrolipoylprotein => Lipoylprotein. Dihydrolipoylprotein + NAD+ <=> Lipoylprotein + NADH + H+ (R03815, EC 1.8.1.4). Catalysed by dihydrolipoyl dehydrogenase: lpdA.
Step 4: From the substrate of step 2: Glycine + Tetrahydrofolate => Ammonia + 5,10-Methylenetetrahydrofolate. Glycine + Tetrahydrofolate + NAD+ <=> 5,10-Methylenetetrahydrofolate + Ammonia + CO2 + NADH + H+ (R01221, EC 1.4.1.27). Catalysed by glycine cleavage system P protein (glycine dehydrogenase) subunit 1: FIP56_08240; glycine cleavage system P protein (glycine dehydrogenase) subunit 2: FIP56_08235; dihydrolipoyl dehydrogenase: lpdA; glycine cleavage system T protein (aminomethyltransferase): gcvT; glycine cleavage system H protein: gcvH (FIP56_06920), gcvH (FIP56_08245).

[Serine biosynthesis, glycerate-3P => serine (module M00020, complete in this genome)]
Step 1: 3-Phospho-D-glycerate => 3-Phosphonooxypyruvate. 3-Phospho-D-glycerate + NAD+ <=> 3-Phosphonooxypyruvate + NADH + H+ (R01513, EC 1.1.1.95). Catalysed by D-3-phosphoglycerate dehydrogenase / 2-oxoglutarate reductase: serA (FIP56_03915).
Step 2: 3-Phosphonooxypyruvate => O-Phospho-L-serine. O-Phospho-L-serine + 2-Oxoglutarate <=> 3-Phosphonooxypyruvate + L-Glutamate (R04173, EC 2.6.1.52). Catalysed by phosphoserine aminotransferase: serC (FIP56_06075).
Step 3: O-Phospho-L-serine => L-Serine. O-Phospho-L-serine + H2O <=> L-Serine + Orthophosphate (R00582, EC 3.1.3.3). Catalysed by phosphoserine phosphatase: FIP56_04045.

[Phosphate acetyltransferase-acetate kinase pathway, acetyl-CoA => acetate (module M00579, complete in this genome)]
Step 1: Acetyl-CoA <=> Acetyl phosphate. Acetyl-CoA + Orthophosphate <=> CoA + Acetyl phosphate (R00230, EC 2.3.1.8). Catalysed by phosphate acetyltransferase: FIP56_00580.
Step 2: Acetyl phosphate <=> Acetate. ATP + Acetate <=> ADP + Acetyl phosphate (R00315, EC 2.7.2.1). Catalysed by acetate kinase: FIP56_00575.

[Reductive pentose phosphate cycle (Calvin cycle) (module M00165, partly present)]
Step 1: CO2 + D-Ribulose 1,5-bisphosphate => 3-Phospho-D-glycerate. Reaction R00024. No gene is listed for this step.
Step 2: 3-Phospho-D-glycerate <=> 3-Phospho-D-glyceroyl phosphate. Reaction R01512 (FIP56_07435), as in step 3 of module M00002.
Step 3: 3-Phospho-D-glyceroyl phosphate <=> D-Glyceraldehyde 3-phosphate. Reaction R01061 (gap), as in step 2 of module M00002.
Step 4: D-Glyceraldehyde 3-phosphate <=> Glycerone phosphate. Reaction R01015 (FIP56_09295), as in step 1 of module M00002.
Step 5: D-Glyceraldehyde 3-phosphate + Glycerone phosphate <=> D-Fructose 1,6-bisphosphate. D-Fructose 1,6-bisphosphate <=> Glycerone phosphate + D-Glyceraldehyde 3-phosphate (R01068, EC 4.1.2.13). Catalysed by fructose-bisphosphate aldolase, class II: FIP56_07425.
Step 6: D-Fructose 1,6-bisphosphate => D-Fructose 6-phosphate. D-Fructose 1,6-bisphosphate + H2O <=> D-Fructose 6-phosphate + Orthophosphate (R00762, EC 3.1.3.11). Catalysed by fructose-1,6-bisphosphatase II: glpX (FIP56_01590).
Step 7: D-Fructose 6-phosphate + D-Glyceraldehyde 3-phosphate <=> D-Erythrose 4-phosphate + D-Xylulose 5-phosphate. Reaction R01067 (tkt), as in step 1 of module M00007.
Step 8: D-Erythrose 4-phosphate + Glycerone phosphate => Sedoheptulose 1,7-bisphosphate. Sedoheptulose 1,7-bisphosphate <=> Glycerone phosphate + D-Erythrose 4-phosphate (R01829, EC 4.1.2.13). Catalysed by fructose-bisphosphate aldolase, class II: FIP56_07425.
Step 9: From the product of step 7: D-Erythrose 4-phosphate + D-Fructose 6-phosphate <=> Sedoheptulose 7-phosphate + D-Glyceraldehyde 3-phosphate. Reaction R08575 (tal), as in step 2 of module M00007.
Step 10: From the product of step 8: Sedoheptulose 1,7-bisphosphate => Sedoheptulose 7-phosphate. Reaction R01845. No gene is listed for this step.
Step 11: Sedoheptulose 7-phosphate + D-Glyceraldehyde 3-phosphate <=> D-Ribose 5-phosphate + D-Xylulose 5-phosphate. Reaction R01641 (tkt), as in step 3 of module M00007.
Step 12: D-Ribose 5-phosphate <=> D-Ribulose 5-phosphate. Reaction R01056 (rpiA), as in step 5 of module M00007.
Step 13: From the product of step 11: D-Xylulose 5-phosphate <=> D-Ribulose 5-phosphate. Reaction R01529 (rpe), as in step 4 of module M00007.
Step 14: D-Ribulose 5-phosphate => D-Ribulose 1,5-bisphosphate. Reaction R01523. No gene is listed for this step.

[Glycolysis (Embden-Meyerhof pathway), glucose => pyruvate (module M00001, partly present)]
Step 1: alpha-D-Glucose => alpha-D-Glucose 6-phosphate. ATP + alpha-D-Glucose <=> ADP + alpha-D-Glucose 6-phosphate (R01786, EC 2.7.1.2). Catalysed by glucokinase: glk (FIP56_02355); glucokinase: FIP56_03250, FIP56_03520, FIP56_03525.
Step 2: alpha-D-Glucose 6-phosphate <=> D-Fructose 6-phosphate (R13199, EC 5.3.1.9). Catalysed by glucose-6-phosphate isomerase: FIP56_05880.
Step 3: D-Fructose 6-phosphate => D-Fructose 1,6-bisphosphate. Reaction R00756 or R05805. No gene is listed for this step.
Step 4: D-Fructose 1,6-bisphosphate <=> Glycerone phosphate + D-Glyceraldehyde 3-phosphate. Reaction R01068 (FIP56_07425), as in step 5 of module M00165.
Step 5: Glycerone phosphate <=> D-Glyceraldehyde 3-phosphate. Reaction R01015 (FIP56_09295), as in step 1 of module M00002.
Step 6: D-Glyceraldehyde 3-phosphate <=> 3-Phospho-D-glyceroyl phosphate. Reaction R01061 (gap), as in step 2 of module M00002.
Step 7: 3-Phospho-D-glyceroyl phosphate <=> 3-Phospho-D-glycerate. Reaction R01512 (FIP56_07435), as in step 3 of module M00002.
Step 8: 3-Phospho-D-glycerate <=> 2-Phospho-D-glycerate. Reaction R01518 (FIP56_07215), as in step 4 of module M00002.
Step 9: 2-Phospho-D-glycerate <=> Phosphoenolpyruvate. Reaction R00658 (FIP56_03540, eno), as in step 5 of module M00002.
Step 10: Phosphoenolpyruvate => Pyruvate. Reaction R00200 (pyk), as in step 6 of module M00002.

[Semi-phosphorylative Entner-Doudoroff pathway, gluconate => glycerate-3P (module M00308, partly present)]
Step 1: D-Gluconic acid => 2-Dehydro-3-deoxy-D-gluconate. Reaction R01538. No gene is listed for this step.
Step 2: 2-Dehydro-3-deoxy-D-gluconate => 2-Dehydro-3-deoxy-6-phospho-D-gluconate. ATP + 2-Dehydro-3-deoxy-D-gluconate <=> ADP + 2-Dehydro-3-deoxy-6-phospho-D-gluconate (R01541, EC 2.7.1.45). Catalysed by 2-dehydro-3-deoxygluconokinase: FIP56_05750.
Step 3: 2-Dehydro-3-deoxy-6-phospho-D-gluconate <=> D-Glyceraldehyde 3-phosphate + Pyruvate (R05605, EC 4.1.2.14). Catalysed by 2-dehydro-3-deoxyphosphogluconate aldolase / (4S)-4-hydroxy-2-oxoglutarate aldolase: eda (FIP56_05755).
Step 4: D-Glyceraldehyde 3-phosphate <=> 3-Phospho-D-glyceroyl phosphate. Reaction R01061 (gap), as in step 2 of module M00002.
Step 5: 3-Phospho-D-glyceroyl phosphate <=> 3-Phospho-D-glycerate. Reaction R01512 (FIP56_07435), as in step 3 of module M00002.

[C4-dicarboxylic acid cycle, phosphoenolpyruvate carboxykinase type (module M00170, partly present)]
Step 1: Phosphoenolpyruvate => Oxaloacetate. Orthophosphate + Oxaloacetate <=> H2O + Phosphoenolpyruvate + CO2 (R00345, EC 4.1.1.31). Catalysed by phosphoenolpyruvate carboxylase: FIP56_01075.
Step 2: Oxaloacetate <=> L-Aspartate. Reaction R00355. No gene is listed for this step.
Step 3: L-Aspartate <=> Oxaloacetate. Reaction R00355. No gene is listed for this step.
Step 4: Oxaloacetate => Phosphoenolpyruvate. ATP + Oxaloacetate <=> ADP + Phosphoenolpyruvate + CO2 (R00341, EC 4.1.1.49). Catalysed by phosphoenolpyruvate carboxykinase (ATP): FIP56_08040.

[Further reactions]
- Acetyl-CoA => Malonyl-CoA. ATP + Acetyl-CoA + HCO3- <=> ADP + Orthophosphate + Malonyl-CoA (R00742, EC 6.4.1.2). Catalysed by acetyl-CoA carboxylase, biotin carboxylase subunit: accC (FIP56_03195); acetyl-CoA carboxylase carboxyl transferase subunit alpha: FIP56_08595; acetyl-CoA carboxylase carboxyl transferase subunit beta: FIP56_01410; acetyl-CoA carboxylase biotin carboxyl carrier protein: FIP56_03200.
- (S)-3-Hydroxybutanoyl-CoA <=> Acetoacetyl-CoA. (S)-3-Hydroxybutanoyl-CoA + NAD+ <=> Acetoacetyl-CoA + NADH + H+ (R01975, EC 1.1.1.35). Catalysed by 3-hydroxyacyl-CoA dehydrogenase: FIP56_02670.
- (R)-3-Hydroxybutanoyl-CoA <=> Crotonoyl-CoA. (R)-3-Hydroxybutanoyl-CoA <=> Crotonoyl-CoA + H2O (R03027, EC 4.2.1.55). Catalysed by 3-hydroxybutyryl-CoA dehydratase: FIP56_02820.
- Pyruvate => Phosphoenolpyruvate. ATP + Pyruvate + Orthophosphate <=> AMP + Phosphoenolpyruvate + Diphosphate (R00206, EC 2.7.9.1). Catalysed by pyruvate, orthophosphate dikinase: FIP56_00225.
- Glycine => L-Serine. 5,10-Methylenetetrahydrofolate + Glycine + H2O <=> Tetrahydrofolate + L-Serine (R00945, EC 2.1.2.1). Catalysed by glycine hydroxymethyltransferase: FIP56_03840.
- (S)-Malate <=> Pyruvate. (S)-Malate + NAD+ <=> Pyruvate + CO2 + NADH + H+ (R00214, EC 1.1.1.38). Catalysed by malate dehydrogenase (oxaloacetate-decarboxylating): FIP56_02260.
- Acetate => Acetyl-CoA. ATP + Acetate + CoA <=> AMP + Diphosphate + Acetyl-CoA (R00235, EC 6.2.1.1). Catalysed by acetyl-CoA synthetase: acs (FIP56_04780).
- 10-Formyltetrahydrofolate => 5,10-Methenyltetrahydrofolate. 5,10-Methenyltetrahydrofolate + H2O <=> 10-Formyltetrahydrofolate + H+ (R01655, EC 3.5.4.9). Catalysed by methylenetetrahydrofolate dehydrogenase (NADP+) / methenyltetrahydrofolate cyclohydrolase: folD (FIP56_02105).
- 5,10-Methenyltetrahydrofolate => 5,10-Methylenetetrahydrofolate. 5,10-Methylenetetrahydrofolate + NADP+ <=> 5,10-Methenyltetrahydrofolate + NADPH (R01220, EC 1.5.1.5). Catalysed by methylenetetrahydrofolate dehydrogenase (NADP+) / methenyltetrahydrofolate cyclohydrolase: folD.
- D-Ribose 5-phosphate <=> 5-Phospho-alpha-D-ribose 1-diphosphate. ATP + D-Ribose 5-phosphate <=> AMP + 5-Phospho-alpha-D-ribose 1-diphosphate (R01049, EC 2.7.6.1). Catalysed by ribose-phosphate pyrophosphokinase: FIP56_04555.
- (Z)-But-2-ene-1,2,3-tricarboxylate <=> (2S,3R)-3-Hydroxybutane-1,2,3-tricarboxylate. (2S,3R)-3-Hydroxybutane-1,2,3-tricarboxylate <=> (Z)-But-2-ene-1,2,3-tricarboxylate + H2O (R04425, EC 4.2.1.99). Catalysed by aconitate hydratase A / 2-methylisocitrate dehydratase: acnA.
- Pyruvate => Acetyl-CoA. Pyruvate + CoA + NAD+ <=> Acetyl-CoA + CO2 + NADH + H+ (R00209, EC 1.2.1.104). Catalysed by pyruvate dehydrogenase E1 component: aceE (FIP56_08520); dihydrolipoyl dehydrogenase: lpdA; pyruvate dehydrogenase E2 component (dihydrolipoyllysine-residue acetyltransferase): aceF (FIP56_08515).
- 2-Oxoglutarate => Succinyl-CoA. 2-Oxoglutarate + CoA + NAD+ <=> Succinyl-CoA + CO2 + NADH + H+ (R08549, EC 1.2.1.105). Catalysed by 2-oxoglutarate dehydrogenase E1 component: FIP56_09315; dihydrolipoyl dehydrogenase: lpdA; 2-oxoglutarate dehydrogenase E2 component (dihydrolipoamide succinyltransferase): odhB.
- alpha-D-Glucose 6-phosphate <=> beta-D-Fructose 6-phosphate (R02740, EC 5.3.1.9). Catalysed by glucose-6-phosphate isomerase: FIP56_05880.
- L-Serine => Ammonia + Pyruvate. L-Serine <=> Pyruvate + Ammonia (R00220, EC 4.3.1.17). Catalysed by L-serine dehydratase: FIP56_04085.
- Formaldehyde => Formate. S-(Hydroxymethyl)glutathione + NAD+ <=> S-Formylglutathione + NADH + H+ (R06983, EC 1.1.1.284). Catalysed by S-(hydroxymethyl)glutathione dehydrogenase / alcohol dehydrogenase: FIP56_02070.

[Modules complete in this genome]
- Serine biosynthesis, glycerate-3P => serine (M00020)
- Citrate cycle, first carbon oxidation, oxaloacetate => 2-oxoglutarate (M00010)
- Citrate cycle, second carbon oxidation, 2-oxoglutarate => oxaloacetate (M00011)
- Glycolysis, core module involving three-carbon compounds (M00002)
- PRPP biosynthesis, ribose-5P => PRPP (M00005)
- Pentose phosphate pathway, non-oxidative phase, fructose-6P => ribose-5P (M00007)
- Citrate cycle (TCA cycle, Krebs cycle) (M00009)
- Glycine cleavage system (M00621)
- Phosphate acetyltransferase-acetate kinase pathway, acetyl-CoA => acetate (M00579)
- CAM (Crassulacean acid metabolism), dark (M00168)
- Pyruvate oxidation, pyruvate => acetyl-CoA (M00307)
